Metabolic pathways - Harmonia axyridis (harlequin ladybird) (part 1 of 8)
KEGG pathway haxr01100
Organism: Harmonia axyridis (harlequin ladybird) (Eukaryotes > Animals > Insects > Coleoptera)
Projected from a reference pathway through KEGG orthologs, so not all of it need apply to this organism.
Only part of this genome's gene assignments is listed here.
Class: Pathway map

## Fatty acid biosynthesis, elongation (module M00083, complete in this genome)
(1) Acetyl-[acyl-carrier protein] + Malonyl-[acyl-carrier protein] <=> Acetoacetyl-[acp]. Acetyl-[acyl-carrier protein] + Malonyl-[acyl-carrier protein] <=> Acetoacetyl-[acp] + CO2 + Acyl-carrier protein (R04355, EC 2.3.1.179, 2.3.1.85). Catalysed by fatty acid synthase, animal type: FASN1 (123673956); 3-oxoacyl-[acyl-carrier-protein] synthase II: 123680461.
(2) Acetoacetyl-[acp] <=> (3R)-3-Hydroxybutanoyl-[acyl-carrier protein]. (3R)-3-Hydroxybutanoyl-[acyl-carrier protein] + NADP+ <=> Acetoacetyl-[acp] + NADPH + H+ (R04533, EC 2.3.1.85). Catalysed by fatty acid synthase, animal type: FASN1.
(3) (3R)-3-Hydroxybutanoyl-[acyl-carrier protein] <=> But-2-enoyl-[acyl-carrier protein]. (3R)-3-Hydroxybutanoyl-[acyl-carrier protein] <=> But-2-enoyl-[acyl-carrier protein] + H2O (R04428, EC 2.3.1.85). Catalysed by fatty acid synthase, animal type: FASN1.
(4) But-2-enoyl-[acyl-carrier protein] <=> Butyryl-[acp]. Butyryl-[acp] + NADP+ <=> But-2-enoyl-[acyl-carrier protein] + NADPH + H+ (R04430, EC 2.3.1.85, 1.3.1.-). Catalysed by fatty acid synthase, animal type: FASN1; mitochondrial enoyl-[acyl-carrier protein] reductase / trans-2-enoyl-CoA reductase: 123682377.
(5) Butyryl-[acp] + Malonyl-[acyl-carrier protein] <=> 3-Oxohexanoyl-[acp]. Butyryl-[acp] + Malonyl-[acyl-carrier protein] <=> 3-Oxohexanoyl-[acp] + CO2 + Acyl-carrier protein (R04952, EC 2.3.1.179, 2.3.1.85). Catalysed by fatty acid synthase, animal type: FASN1; 3-oxoacyl-[acyl-carrier-protein] synthase II: 123680461.
(6) 3-Oxohexanoyl-[acp] <=> (3R)-3-Hydroxyhexanoyl-[acyl-carrier protein]. (3R)-3-Hydroxyhexanoyl-[acyl-carrier protein] + NADP+ <=> 3-Oxohexanoyl-[acp] + NADPH + H+ (R04953, EC 2.3.1.85). Catalysed by fatty acid synthase, animal type: FASN1.
(7) (3R)-3-Hydroxyhexanoyl-[acyl-carrier protein] <=> trans-Hex-2-enoyl-[acp]. (3R)-3-Hydroxyhexanoyl-[acyl-carrier protein] <=> trans-Hex-2-enoyl-[acp] + H2O (R04954, EC 2.3.1.85). Catalysed by fatty acid synthase, animal type: FASN1.
(8) trans-Hex-2-enoyl-[acp] <=> Hexanoyl-[acp]. Hexanoyl-[acp] + NADP+ <=> trans-Hex-2-enoyl-[acp] + NADPH + H+ (R04956, EC 2.3.1.85, 1.3.1.-). Catalysed by fatty acid synthase, animal type: FASN1; mitochondrial enoyl-[acyl-carrier protein] reductase / trans-2-enoyl-CoA reductase: 123682377.
(9) Hexanoyl-[acp] + Malonyl-[acyl-carrier protein] <=> 3-Oxooctanoyl-[acp]. Hexanoyl-[acp] + Malonyl-[acyl-carrier protein] <=> 3-Oxooctanoyl-[acp] + CO2 + Acyl-carrier protein (R04957, EC 2.3.1.179, 2.3.1.85). Catalysed by fatty acid synthase, animal type: FASN1; 3-oxoacyl-[acyl-carrier-protein] synthase II: 123680461.
(10) 3-Oxooctanoyl-[acp] <=> (3R)-3-Hydroxyoctanoyl-[acyl-carrier protein]. (3R)-3-Hydroxyoctanoyl-[acyl-carrier protein] + NADP+ <=> 3-Oxooctanoyl-[acp] + NADPH + H+ (R04536, EC 2.3.1.85). Catalysed by fatty acid synthase, animal type: FASN1.
(11) (3R)-3-Hydroxyoctanoyl-[acyl-carrier protein] <=> trans-Oct-2-enoyl-[acp]. (3R)-3-Hydroxyoctanoyl-[acyl-carrier protein] <=> trans-Oct-2-enoyl-[acp] + H2O (R04537, EC 2.3.1.85). Catalysed by fatty acid synthase, animal type: FASN1.
(12) trans-Oct-2-enoyl-[acp] <=> Octanoyl-[acp]. Octanoyl-[acp] + NADP+ <=> trans-Oct-2-enoyl-[acp] + NADPH + H+ (R04959, EC 2.3.1.85, 1.3.1.-). Catalysed by fatty acid synthase, animal type: FASN1; mitochondrial enoyl-[acyl-carrier protein] reductase / trans-2-enoyl-CoA reductase: 123682377.
(13) Octanoyl-[acp] + Malonyl-[acyl-carrier protein] <=> 3-Oxodecanoyl-[acp]. Octanoyl-[acp] + Malonyl-[acyl-carrier protein] <=> 3-Oxodecanoyl-[acp] + CO2 + Acyl-carrier protein (R04960, EC 2.3.1.179, 2.3.1.85). Catalysed by fatty acid synthase, animal type: FASN1; 3-oxoacyl-[acyl-carrier-protein] synthase II: 123680461.
(14) 3-Oxodecanoyl-[acp] <=> (3R)-3-Hydroxydecanoyl-[acyl-carrier protein]. (3R)-3-Hydroxydecanoyl-[acyl-carrier protein] + NADP+ <=> 3-Oxodecanoyl-[acp] + NADPH (R04534, EC 2.3.1.85). Catalysed by fatty acid synthase, animal type: FASN1.
(15) (3R)-3-Hydroxydecanoyl-[acyl-carrier protein] <=> trans-Dec-2-enoyl-[acp]. (3R)-3-Hydroxydecanoyl-[acyl-carrier protein] <=> trans-Dec-2-enoyl-[acp] + H2O (R04535, EC 2.3.1.85). Catalysed by fatty acid synthase, animal type: FASN1.
(16) trans-Dec-2-enoyl-[acp] <=> Decanoyl-[acp]. Decanoyl-[acp] + NADP+ <=> trans-Dec-2-enoyl-[acp] + NADPH + H+ (R04962, EC 2.3.1.85, 1.3.1.-). Catalysed by fatty acid synthase, animal type: FASN1; mitochondrial enoyl-[acyl-carrier protein] reductase / trans-2-enoyl-CoA reductase: 123682377.
(17) Decanoyl-[acp] + Malonyl-[acyl-carrier protein] <=> 3-Oxododecanoyl-[acp]. Decanoyl-[acp] + Malonyl-[acyl-carrier protein] <=> 3-Oxododecanoyl-[acp] + CO2 + Acyl-carrier protein (R04963, EC 2.3.1.179, 2.3.1.85). Catalysed by fatty acid synthase, animal type: FASN1; 3-oxoacyl-[acyl-carrier-protein] synthase II: 123680461.
(18) 3-Oxododecanoyl-[acp] <=> (3R)-3-Hydroxydodecanoyl-[acyl-carrier protein]. (3R)-3-Hydroxydodecanoyl-[acyl-carrier protein] + NADP+ <=> 3-Oxododecanoyl-[acp] + NADPH + H+ (R04964, EC 2.3.1.85). Catalysed by fatty acid synthase, animal type: FASN1.
(19) (3R)-3-Hydroxydodecanoyl-[acyl-carrier protein] <=> trans-Dodec-2-enoyl-[acp]. (3R)-3-Hydroxydodecanoyl-[acyl-carrier protein] <=> trans-Dodec-2-enoyl-[acp] + H2O (R04965, EC 2.3.1.85). Catalysed by fatty acid synthase, animal type: FASN1.
(20) trans-Dodec-2-enoyl-[acp] <=> Dodecanoyl-[acyl-carrier protein]. Dodecanoyl-[acyl-carrier protein] + NADP+ <=> trans-Dodec-2-enoyl-[acp] + NADPH + H+ (R04725, EC 2.3.1.85, 1.3.1.-). Catalysed by fatty acid synthase, animal type: FASN1; mitochondrial enoyl-[acyl-carrier protein] reductase / trans-2-enoyl-CoA reductase: 123682377.
(21) Dodecanoyl-[acyl-carrier protein] + Malonyl-[acyl-carrier protein] <=> 3-Oxotetradecanoyl-[acp]. Dodecanoyl-[acyl-carrier protein] + Malonyl-[acyl-carrier protein] <=> 3-Oxotetradecanoyl-[acp] + CO2 + Acyl-carrier protein (R04726, EC 2.3.1.179, 2.3.1.85). Catalysed by fatty acid synthase, animal type: FASN1; 3-oxoacyl-[acyl-carrier-protein] synthase II: 123680461.
(22) 3-Oxotetradecanoyl-[acp] <=> (3R)-3-Hydroxytetradecanoyl-[acyl-carrier protein]. (3R)-3-Hydroxytetradecanoyl-[acyl-carrier protein] + NADP+ <=> 3-Oxotetradecanoyl-[acp] + NADPH + H+ (R04566, EC 2.3.1.85). Catalysed by fatty acid synthase, animal type: FASN1.
(23) (3R)-3-Hydroxytetradecanoyl-[acyl-carrier protein] <=> trans-Tetradec-2-enoyl-[acp]. (3R)-3-Hydroxytetradecanoyl-[acyl-carrier protein] <=> trans-Tetradec-2-enoyl-[acp] + H2O (R04568, EC 2.3.1.85). Catalysed by fatty acid synthase, animal type: FASN1.
(24) trans-Tetradec-2-enoyl-[acp] <=> Tetradecanoyl-[acp]. Tetradecanoyl-[acp] + NADP+ <=> trans-Tetradec-2-enoyl-[acp] + NADPH + H+ (R04967, EC 2.3.1.85, 1.3.1.-). Catalysed by fatty acid synthase, animal type: FASN1; mitochondrial enoyl-[acyl-carrier protein] reductase / trans-2-enoyl-CoA reductase: 123682377.
(25) Tetradecanoyl-[acp] + Malonyl-[acyl-carrier protein] <=> 3-Oxohexadecanoyl-[acp]. Tetradecanoyl-[acp] + Malonyl-[acyl-carrier protein] <=> 3-Oxohexadecanoyl-[acp] + CO2 + Acyl-carrier protein (R04968, EC 2.3.1.179, 2.3.1.85). Catalysed by fatty acid synthase, animal type: FASN1; 3-oxoacyl-[acyl-carrier-protein] synthase II: 123680461.
(26) 3-Oxohexadecanoyl-[acp] <=> (3R)-3-Hydroxypalmitoyl-[acyl-carrier protein]. (3R)-3-Hydroxypalmitoyl-[acyl-carrier protein] + NADP+ <=> 3-Oxohexadecanoyl-[acp] + NADPH + H+ (R04543, EC 2.3.1.85). Catalysed by fatty acid synthase, animal type: FASN1.
(27) (3R)-3-Hydroxypalmitoyl-[acyl-carrier protein] <=> trans-Hexadec-2-enoyl-[acp]. (3R)-3-Hydroxypalmitoyl-[acyl-carrier protein] <=> trans-Hexadec-2-enoyl-[acp] + H2O (R04544, EC 2.3.1.85). Catalysed by fatty acid synthase, animal type: FASN1.
(28) trans-Hexadec-2-enoyl-[acp] <=> Hexadecanoyl-[acp]. Hexadecanoyl-[acp] + NADP+ <=> trans-Hexadec-2-enoyl-[acp] + NADPH + H+ (R04970, EC 2.3.1.85, 1.3.1.-). Catalysed by fatty acid synthase, animal type: FASN1; mitochondrial enoyl-[acyl-carrier protein] reductase / trans-2-enoyl-CoA reductase: 123682377.

## beta-Oxidation (module M00087, complete in this genome)
(1) Palmitoyl-CoA <=> trans-Hexadec-2-enoyl-CoA. Palmitoyl-CoA + FAD <=> trans-Hexadec-2-enoyl-CoA + FADH2 (R01279, EC 1.3.8.7, 1.3.8.9). Catalysed by acyl-CoA dehydrogenase: Mcad (123672836); very long chain acyl-CoA dehydrogenase: Acadvl (123683005).
(2) trans-Hexadec-2-enoyl-CoA <=> (S)-3-Hydroxyhexadecanoyl-CoA. (S)-3-Hydroxyhexadecanoyl-CoA <=> trans-Hexadec-2-enoyl-CoA + H2O (R04738, EC 4.2.1.17). Catalysed by enoyl-CoA hydratase: Echs1 (123681990); enoyl-CoA hydratase / long-chain 3-hydroxyacyl-CoA dehydrogenase: Mtpalpha (123678896).
(3) (S)-3-Hydroxyhexadecanoyl-CoA <=> 3-Oxopalmitoyl-CoA. (S)-3-Hydroxyhexadecanoyl-CoA + NAD+ <=> 3-Oxopalmitoyl-CoA + NADH + H+ (R04737, EC 1.1.1.211, 1.1.1.35). Catalysed by 3-hydroxyacyl-CoA dehydrogenase: 123683468, 123683485; enoyl-CoA hydratase / long-chain 3-hydroxyacyl-CoA dehydrogenase: Mtpalpha.
(4) 3-Oxopalmitoyl-CoA <=> Tetradecanoyl-CoA + Acetyl-CoA. Tetradecanoyl-CoA + Acetyl-CoA <=> CoA + 3-Oxopalmitoyl-CoA (R03991, EC 2.3.1.16). Catalysed by acetyl-CoA acyltransferase 2: yip2 (123671310); acetyl-CoA acyltransferase: Mtpbeta (123680462).
(5) Tetradecanoyl-CoA <=> trans-Tetradec-2-enoyl-CoA. Tetradecanoyl-CoA + FAD <=> trans-Tetradec-2-enoyl-CoA + FADH2 (R03990, EC 1.3.8.7, 1.3.8.9). Catalysed by acyl-CoA dehydrogenase: Mcad; very long chain acyl-CoA dehydrogenase: Acadvl.
(6) trans-Tetradec-2-enoyl-CoA <=> (S)-3-Hydroxytetradecanoyl-CoA. (S)-3-Hydroxytetradecanoyl-CoA <=> trans-Tetradec-2-enoyl-CoA + H2O (R04740, EC 4.2.1.17). Catalysed by enoyl-CoA hydratase: Echs1; enoyl-CoA hydratase / long-chain 3-hydroxyacyl-CoA dehydrogenase: Mtpalpha.
(7) (S)-3-Hydroxytetradecanoyl-CoA <=> 3-Oxotetradecanoyl-CoA. (S)-3-Hydroxytetradecanoyl-CoA + NAD+ <=> 3-Oxotetradecanoyl-CoA + NADH (R04739, EC 1.1.1.211, 1.1.1.35). Catalysed by 3-hydroxyacyl-CoA dehydrogenase: 123683468, 123683485; enoyl-CoA hydratase / long-chain 3-hydroxyacyl-CoA dehydrogenase: Mtpalpha.
(8) 3-Oxotetradecanoyl-CoA <=> Lauroyl-CoA + Acetyl-CoA. Lauroyl-CoA + Acetyl-CoA <=> CoA + 3-Oxotetradecanoyl-CoA (R03858, EC 2.3.1.16). Catalysed by acetyl-CoA acyltransferase 2: yip2; acetyl-CoA acyltransferase: Mtpbeta.
(9) Lauroyl-CoA <=> 2-trans-Dodecenoyl-CoA. Lauroyl-CoA + FAD <=> 2-trans-Dodecenoyl-CoA + FADH2 (R03857, EC 1.3.8.7). Catalysed by acyl-CoA dehydrogenase: Mcad.
(10) 2-trans-Dodecenoyl-CoA <=> (S)-3-Hydroxydodecanoyl-CoA. (S)-3-Hydroxydodecanoyl-CoA <=> 2-trans-Dodecenoyl-CoA + H2O (R04170, EC 4.2.1.17). Catalysed by enoyl-CoA hydratase: Echs1; enoyl-CoA hydratase / long-chain 3-hydroxyacyl-CoA dehydrogenase: Mtpalpha.
(11) (S)-3-Hydroxydodecanoyl-CoA <=> 3-Oxododecanoyl-CoA. (S)-3-Hydroxydodecanoyl-CoA + NAD+ <=> 3-Oxododecanoyl-CoA + NADH + H+ (R04741, EC 1.1.1.211, 1.1.1.35). Catalysed by 3-hydroxyacyl-CoA dehydrogenase: 123683468, 123683485; enoyl-CoA hydratase / long-chain 3-hydroxyacyl-CoA dehydrogenase: Mtpalpha.
(12) 3-Oxododecanoyl-CoA <=> Decanoyl-CoA + Acetyl-CoA. Decanoyl-CoA + Acetyl-CoA <=> CoA + 3-Oxododecanoyl-CoA (R04742, EC 2.3.1.16). Catalysed by acetyl-CoA acyltransferase 2: yip2; acetyl-CoA acyltransferase: Mtpbeta.
(13) Decanoyl-CoA <=> trans-Dec-2-enoyl-CoA. Decanoyl-CoA + FAD <=> trans-Dec-2-enoyl-CoA + FADH2 (R04754, EC 1.3.8.7). Catalysed by acyl-CoA dehydrogenase: Mcad.
(14) trans-Dec-2-enoyl-CoA <=> (S)-Hydroxydecanoyl-CoA. (S)-Hydroxydecanoyl-CoA <=> trans-Dec-2-enoyl-CoA + H2O (R04744, EC 4.2.1.17). Catalysed by enoyl-CoA hydratase: Echs1; enoyl-CoA hydratase / long-chain 3-hydroxyacyl-CoA dehydrogenase: Mtpalpha.
(15) (S)-Hydroxydecanoyl-CoA <=> 3-Oxodecanoyl-CoA. (S)-Hydroxydecanoyl-CoA + NAD+ <=> 3-Oxodecanoyl-CoA + NADH + H+ (R04743, EC 1.1.1.211, 1.1.1.35). Catalysed by 3-hydroxyacyl-CoA dehydrogenase: 123683468, 123683485; enoyl-CoA hydratase / long-chain 3-hydroxyacyl-CoA dehydrogenase: Mtpalpha.
(16) 3-Oxodecanoyl-CoA <=> Octanoyl-CoA + Acetyl-CoA. Octanoyl-CoA + Acetyl-CoA <=> CoA + 3-Oxodecanoyl-CoA (R03778, EC 2.3.1.16). Catalysed by acetyl-CoA acyltransferase 2: yip2; acetyl-CoA acyltransferase: Mtpbeta.
(17) Octanoyl-CoA <=> trans-Oct-2-enoyl-CoA. Octanoyl-CoA + FAD <=> trans-Oct-2-enoyl-CoA + FADH2 (R03777, EC 1.3.8.7). Catalysed by acyl-CoA dehydrogenase: Mcad.
(18) trans-Oct-2-enoyl-CoA <=> (S)-3-Hydroxyoctanoyl-CoA. (S)-3-Hydroxyoctanoyl-CoA <=> trans-Oct-2-enoyl-CoA + H2O (R04746, EC 4.2.1.17). Catalysed by enoyl-CoA hydratase: Echs1; enoyl-CoA hydratase / long-chain 3-hydroxyacyl-CoA dehydrogenase: Mtpalpha.
(19) (S)-3-Hydroxyoctanoyl-CoA <=> 3-Oxooctanoyl-CoA. (S)-3-Hydroxyoctanoyl-CoA + NAD+ <=> 3-Oxooctanoyl-CoA + NADH + H+ (R04745, EC 1.1.1.211, 1.1.1.35). Catalysed by 3-hydroxyacyl-CoA dehydrogenase: 123683468, 123683485; enoyl-CoA hydratase / long-chain 3-hydroxyacyl-CoA dehydrogenase: Mtpalpha.
(20) 3-Oxooctanoyl-CoA <=> Hexanoyl-CoA + Acetyl-CoA. Hexanoyl-CoA + Acetyl-CoA <=> CoA + 3-Oxooctanoyl-CoA (R04747, EC 2.3.1.16). Catalysed by acetyl-CoA acyltransferase 2: yip2; acetyl-CoA acyltransferase: Mtpbeta.
(21) Hexanoyl-CoA <=> trans-Hex-2-enoyl-CoA. Hexanoyl-CoA + FAD <=> trans-Hex-2-enoyl-CoA + FADH2 (R04751, EC 1.3.8.1, 1.3.8.5, 1.3.8.7). Catalysed by butyryl-CoA dehydrogenase: 123682986; acyl-CoA dehydrogenase: Mcad; short-chain 2-methylacyl-CoA dehydrogenase: 123674101.
(22) trans-Hex-2-enoyl-CoA <=> (S)-Hydroxyhexanoyl-CoA. (S)-Hydroxyhexanoyl-CoA <=> trans-Hex-2-enoyl-CoA + H2O (R04749, EC 4.2.1.17). Catalysed by enoyl-CoA hydratase: Echs1; enoyl-CoA hydratase / long-chain 3-hydroxyacyl-CoA dehydrogenase: Mtpalpha.
(23) (S)-Hydroxyhexanoyl-CoA <=> 3-Oxohexanoyl-CoA. (S)-Hydroxyhexanoyl-CoA + NAD+ <=> 3-Oxohexanoyl-CoA + NADH + H+ (R04748, EC 1.1.1.211, 1.1.1.35). Catalysed by 3-hydroxyacyl-CoA dehydrogenase: 123683468, 123683485; enoyl-CoA hydratase / long-chain 3-hydroxyacyl-CoA dehydrogenase: Mtpalpha.
(24) 3-Oxohexanoyl-CoA <=> Butanoyl-CoA + Acetyl-CoA. Acetyl-CoA + Butanoyl-CoA <=> CoA + 3-Oxohexanoyl-CoA (R01177, EC 2.3.1.16, 2.3.1.9). Catalysed by acetyl-CoA C-acetyltransferase: Acat1 (123676079); acetyl-CoA acyltransferase 2: yip2; acetyl-CoA acyltransferase: Mtpbeta.
(25) Butanoyl-CoA <=> Crotonoyl-CoA. Butanoyl-CoA + FAD <=> FADH2 + Crotonoyl-CoA (R01175, EC 1.3.8.1, 1.3.8.7). Catalysed by butyryl-CoA dehydrogenase: 123682986; acyl-CoA dehydrogenase: Mcad; short-chain 2-methylacyl-CoA dehydrogenase: 123674101.
(26) Crotonoyl-CoA <=> (S)-3-Hydroxybutanoyl-CoA. (S)-3-Hydroxybutanoyl-CoA <=> Crotonoyl-CoA + H2O (R03026, EC 4.2.1.17). Catalysed by enoyl-CoA hydratase: Echs1; enoyl-CoA hydratase / long-chain 3-hydroxyacyl-CoA dehydrogenase: Mtpalpha.
(27) (S)-3-Hydroxybutanoyl-CoA <=> Acetoacetyl-CoA. (S)-3-Hydroxybutanoyl-CoA + NAD+ <=> Acetoacetyl-CoA + NADH + H+ (R01975, EC 1.1.1.35). Catalysed by 3-hydroxyacyl-CoA dehydrogenase: 123683468, 123683485.
(28) Acetoacetyl-CoA <=> Acetyl-CoA. 2 Acetyl-CoA <=> CoA + Acetoacetyl-CoA (R00238, EC 2.3.1.16, 2.3.1.9). Catalysed by acetyl-CoA C-acetyltransferase: Acat1; acetyl-CoA acyltransferase 2: yip2; acetyl-CoA acyltransferase: Mtpbeta.

## Fatty acid elongation in mitochondria (module M00085, complete in this genome)
(1) Acyl-CoA + Acetyl-CoA => 3-Oxoacyl-CoA. Acyl-CoA + Acetyl-CoA <=> CoA + 3-Oxoacyl-CoA (R00391, EC 2.3.1.16). Catalysed by acetyl-CoA acyltransferase 2: yip2; acetyl-CoA acyltransferase: Mtpbeta.
(2) 3-Oxoacyl-CoA => (3S)-3-Hydroxyacyl-CoA. (3S)-3-Hydroxyacyl-CoA + NAD+ <=> 3-Oxoacyl-CoA + NADH + H+ (R01778, EC 1.1.1.211, 1.1.1.35). Catalysed by 3-hydroxyacyl-CoA dehydrogenase: 123683468, 123683485; enoyl-CoA hydratase / long-chain 3-hydroxyacyl-CoA dehydrogenase: Mtpalpha.
(3) (3S)-3-Hydroxyacyl-CoA => trans-2,3-Dehydroacyl-CoA. (3S)-3-Hydroxyacyl-CoA <=> trans-2,3-Dehydroacyl-CoA + H2O (R02685, EC 4.2.1.17). Catalysed by enoyl-CoA hydratase: Echs1; enoyl-CoA hydratase / long-chain 3-hydroxyacyl-CoA dehydrogenase: Mtpalpha.
(4) trans-2,3-Dehydroacyl-CoA => Acyl-CoA. Acyl-CoA + NADP+ <=> trans-2,3-Dehydroacyl-CoA + NADPH + H+ (R07162, EC 1.3.1.38). Catalysed by mitochondrial enoyl-[acyl-carrier protein] reductase / trans-2-enoyl-CoA reductase: 123682377.
(5) From the substrate of step 1: Butanoyl-CoA + Acetyl-CoA <=> 3-Oxohexanoyl-CoA. Reaction R01177 (Acat1, yip2, Mtpbeta), as in step 24 of module M00087.
(6) 3-Oxohexanoyl-CoA <=> (S)-Hydroxyhexanoyl-CoA. Reaction R04748 (123683468, 123683485, Mtpalpha), as in step 23 of module M00087.
(7) (S)-Hydroxyhexanoyl-CoA <=> trans-Hex-2-enoyl-CoA. Reaction R04749 (Echs1, Mtpalpha), as in step 22 of module M00087.
(8) trans-Hex-2-enoyl-CoA <=> Hexanoyl-CoA. trans-Hex-2-enoyl-CoA + NADPH + H+ <=> Hexanoyl-CoA + NADP+ (R06985, EC 1.3.1.38). Catalysed by mitochondrial enoyl-[acyl-carrier protein] reductase / trans-2-enoyl-CoA reductase: 123682377.
(9) Hexanoyl-CoA + Acetyl-CoA <=> 3-Oxooctanoyl-CoA. Reaction R04747 (yip2, Mtpbeta), as in step 20 of module M00087.
(10) 3-Oxooctanoyl-CoA <=> (S)-3-Hydroxyoctanoyl-CoA. Reaction R04745 (123683468, 123683485, Mtpalpha), as in step 19 of module M00087.
(11) (S)-3-Hydroxyoctanoyl-CoA <=> trans-Oct-2-enoyl-CoA. Reaction R04746 (Echs1, Mtpalpha), as in step 18 of module M00087.
(12) trans-Oct-2-enoyl-CoA <=> Octanoyl-CoA. Octanoyl-CoA + NADP+ <=> trans-Oct-2-enoyl-CoA + NADPH + H+ (R03776, EC 1.3.1.38). Catalysed by mitochondrial enoyl-[acyl-carrier protein] reductase / trans-2-enoyl-CoA reductase: 123682377.
(13) Octanoyl-CoA + Acetyl-CoA <=> 3-Oxodecanoyl-CoA. Reaction R03778 (yip2, Mtpbeta), as in step 16 of module M00087.
(14) 3-Oxodecanoyl-CoA <=> (S)-Hydroxydecanoyl-CoA. Reaction R04743 (123683468, 123683485, Mtpalpha), as in step 15 of module M00087.
(15) (S)-Hydroxydecanoyl-CoA <=> trans-Dec-2-enoyl-CoA. Reaction R04744 (Echs1, Mtpalpha), as in step 14 of module M00087.
(16) trans-Dec-2-enoyl-CoA <=> Decanoyl-CoA. Decanoyl-CoA + NADP+ <=> trans-Dec-2-enoyl-CoA + NADPH + H+ (R04753, EC 1.3.1.38). Catalysed by mitochondrial enoyl-[acyl-carrier protein] reductase / trans-2-enoyl-CoA reductase: 123682377.
(17) Decanoyl-CoA + Acetyl-CoA <=> 3-Oxododecanoyl-CoA. Reaction R04742 (yip2, Mtpbeta), as in step 12 of module M00087.
(18) 3-Oxododecanoyl-CoA <=> (S)-3-Hydroxydodecanoyl-CoA. Reaction R04741 (123683468, 123683485, Mtpalpha), as in step 11 of module M00087.
(19) (S)-3-Hydroxydodecanoyl-CoA <=> 2-trans-Dodecenoyl-CoA. Reaction R04170 (Echs1, Mtpalpha), as in step 10 of module M00087.
(20) 2-trans-Dodecenoyl-CoA <=> Lauroyl-CoA. Lauroyl-CoA + NADP+ <=> 2-trans-Dodecenoyl-CoA + NADPH + H+ (R03856, EC 1.3.1.38). Catalysed by mitochondrial enoyl-[acyl-carrier protein] reductase / trans-2-enoyl-CoA reductase: 123682377.
(21) Lauroyl-CoA + Acetyl-CoA <=> 3-Oxotetradecanoyl-CoA. Reaction R03858 (yip2, Mtpbeta), as in step 8 of module M00087.
(22) 3-Oxotetradecanoyl-CoA <=> (S)-3-Hydroxytetradecanoyl-CoA. Reaction R04739 (123683468, 123683485, Mtpalpha), as in step 7 of module M00087.
(23) (S)-3-Hydroxytetradecanoyl-CoA <=> trans-Tetradec-2-enoyl-CoA. Reaction R04740 (Echs1, Mtpalpha), as in step 6 of module M00087.
(24) trans-Tetradec-2-enoyl-CoA <=> Tetradecanoyl-CoA. Tetradecanoyl-CoA + NADP+ <=> trans-Tetradec-2-enoyl-CoA + NADPH + H+ (R03989, EC 1.3.1.38). Catalysed by mitochondrial enoyl-[acyl-carrier protein] reductase / trans-2-enoyl-CoA reductase: 123682377.
(25) Tetradecanoyl-CoA + Acetyl-CoA <=> 3-Oxopalmitoyl-CoA. Reaction R03991 (yip2, Mtpbeta), as in step 4 of module M00087.
(26) 3-Oxopalmitoyl-CoA <=> (S)-3-Hydroxyhexadecanoyl-CoA. Reaction R04737 (123683468, 123683485, Mtpalpha), as in step 3 of module M00087.
(27) (S)-3-Hydroxyhexadecanoyl-CoA <=> trans-Hexadec-2-enoyl-CoA. Reaction R04738 (Echs1, Mtpalpha), as in step 2 of module M00087.
(28) trans-Hexadec-2-enoyl-CoA <=> Palmitoyl-CoA. Palmitoyl-CoA + NADP+ <=> trans-Hexadec-2-enoyl-CoA + NADPH + H+ (R01278, EC 1.3.1.38). Catalysed by mitochondrial enoyl-[acyl-carrier protein] reductase / trans-2-enoyl-CoA reductase: 123682377.

## Lysine degradation, lysine => saccharopine => acetoacetyl-CoA (module M00032, complete in this genome)
(1) L-Lysine <=> N6-(L-1,3-Dicarboxypropyl)-L-lysine. N6-(L-1,3-Dicarboxypropyl)-L-lysine + NADP+ + H2O <=> L-Lysine + 2-Oxoglutarate + NADPH + H+ (R00716, EC 1.5.1.8). Catalysed by alpha-aminoadipic semialdehyde synthase: LKRSDH (123680772).
(2) N6-(L-1,3-Dicarboxypropyl)-L-lysine <=> L-2-Aminoadipate 6-semialdehyde. N6-(L-1,3-Dicarboxypropyl)-L-lysine + NAD+ + H2O <=> L-Glutamate + L-2-Aminoadipate 6-semialdehyde + NADH + H+ (R02313, EC 1.5.1.9). Catalysed by alpha-aminoadipic semialdehyde synthase: LKRSDH.
(3) L-2-Aminoadipate 6-semialdehyde <=> L-2-Aminoadipate. L-2-Aminoadipate 6-semialdehyde + NAD+ + H2O <=> L-2-Aminoadipate + NADH + H+ (R03102, EC 1.2.1.31). Catalysed by aldehyde dehydrogenase family 7 member A1: Aldh7A1 (123675987). Alternatively: L-2-Aminoadipate 6-semialdehyde + NADP+ + H2O <=> L-2-Aminoadipate + NADPH + H+ (R03103, EC 1.2.1.31). Catalysed by aldehyde dehydrogenase family 7 member A1: Aldh7A1.
(4) L-2-Aminoadipate <=> 2-Oxoadipate. L-2-Aminoadipate + 2-Oxoglutarate <=> 2-Oxoadipate + L-Glutamate (R01939, EC 2.6.1.39). Catalysed by kynurenine/2-aminoadipate aminotransferase: 123688705.
(5) 2-Oxoadipate + Enzyme N6-(lipoyl)lysine => [Dihydrolipoyllysine-residue succinyltransferase] S-glutaryldihydrolipoyllysine. 2-Oxoadipate + Enzyme N6-(lipoyl)lysine <=> [Dihydrolipoyllysine-residue succinyltransferase] S-glutaryldihydrolipoyllysine + CO2 (R01940, EC 1.2.4.-). Catalysed by 2-oxoadipate dehydrogenase E1 component: 123688741. Alternatively: 2-Oxoadipate + Thiamin diphosphate <=> 4-Carboxy-1-hydroxybutyryl-ThPP + CO2 (R13166, EC 1.2.4.-). Catalysed by 2-oxoadipate dehydrogenase E1 component: 123688741. Then: 4-Carboxy-1-hydroxybutyryl-ThPP + Enzyme N6-(lipoyl)lysine <=> [Dihydrolipoyllysine-residue succinyltransferase] S-glutaryldihydrolipoyllysine + Thiamin diphosphate (R13167, EC 1.2.4.-). Catalysed by 2-oxoadipate dehydrogenase E1 component: 123688741.
(6) [Dihydrolipoyllysine-residue succinyltransferase] S-glutaryldihydrolipoyllysine => Glutaryl-CoA. Glutaryl-CoA + Enzyme N6-(dihydrolipoyl)lysine <=> CoA + [Dihydrolipoyllysine-residue succinyltransferase] S-glutaryldihydrolipoyllysine (R02571, EC 2.3.1.61). Catalysed by 2-oxoglutarate dehydrogenase E2 component (dihydrolipoamide succinyltransferase): 123670702.
  Alternative to steps 5-6: 2-Oxoadipate <=> Glutaryl-CoA. 2-Oxoadipate + CoA + NAD+ <=> Glutaryl-CoA + CO2 + NADH + H+ (R01933, EC 1.2.1.-). Catalysed by dihydrolipoyl dehydrogenase: 123680092; 2-oxoglutarate dehydrogenase E2 component (dihydrolipoamide succinyltransferase): 123670702; 2-oxoadipate dehydrogenase E1 component: 123688741.
(7) New starting compound: Enzyme N6-(dihydrolipoyl)lysine <=> Enzyme N6-(lipoyl)lysine. Enzyme N6-(dihydrolipoyl)lysine + NAD+ <=> Enzyme N6-(lipoyl)lysine + NADH + H+ (R07618, EC 1.8.1.4). Catalysed by dihydrolipoyl dehydrogenase: 123680092.
(8) From the product of step 6: Glutaryl-CoA <=> Crotonoyl-CoA. Glutaryl-CoA + Electron-transferring flavoprotein <=> Crotonoyl-CoA + Reduced electron-transferring flavoprotein + CO2 (R02488, EC 1.3.8.6). Catalysed by glutaryl-CoA dehydrogenase: 123676835.
(9) Crotonoyl-CoA <=> (S)-3-Hydroxybutanoyl-CoA. Reaction R03026 (Echs1, Mtpalpha), as in step 26 of module M00087.
(10) (S)-3-Hydroxybutanoyl-CoA <=> Acetoacetyl-CoA. Reaction R01975 (123683468, 123683485), as in step 27 of module M00087.

## De novo purine biosynthesis, PRPP + glutamine => IMP (module M00048, complete in this genome)
(1) 5-Phospho-alpha-D-ribose 1-diphosphate + L-Glutamine <=> 5-Phosphoribosylamine. Reaction R01072.
(2) 5-Phosphoribosylamine <=> 5'-Phosphoribosylglycinamide. ATP + 5-Phosphoribosylamine + Glycine <=> ADP + Orthophosphate + 5'-Phosphoribosylglycinamide (R04144, EC 6.3.4.13). Catalysed by phosphoribosylamine--glycine ligase / phosphoribosylglycinamide formyltransferase / phosphoribosylformylglycinamidine cyclo-ligase: Gart (123682891).
(3) 5'-Phosphoribosylglycinamide <=> 5'-Phosphoribosyl-N-formylglycinamide. 10-Formyltetrahydrofolate + 5'-Phosphoribosylglycinamide <=> Tetrahydrofolate + 5'-Phosphoribosyl-N-formylglycinamide (R04325, EC 2.1.2.2). Catalysed by phosphoribosylamine--glycine ligase / phosphoribosylglycinamide formyltransferase / phosphoribosylformylglycinamidine cyclo-ligase: Gart.
(4) 5'-Phosphoribosyl-N-formylglycinamide <=> 2-(Formamido)-N1-(5'-phosphoribosyl)acetamidine. ATP + 5'-Phosphoribosyl-N-formylglycinamide + L-Glutamine + H2O <=> ADP + Orthophosphate + 2-(Formamido)-N1-(5'-phosphoribosyl)acetamidine + L-Glutamate (R04463, EC 6.3.5.3). Catalysed by phosphoribosylformylglycinamidine synthase: 123684648.
(5) 2-(Formamido)-N1-(5'-phosphoribosyl)acetamidine <=> Aminoimidazole ribotide. ATP + 2-(Formamido)-N1-(5'-phosphoribosyl)acetamidine <=> ADP + Orthophosphate + Aminoimidazole ribotide (R04208, EC 6.3.3.1). Catalysed by phosphoribosylamine--glycine ligase / phosphoribosylglycinamide formyltransferase / phosphoribosylformylglycinamidine cyclo-ligase: Gart.
(6) Aminoimidazole ribotide <=> 5-Carboxyamino-1-(5-phospho-D-ribosyl)imidazole. Reaction R07404.
(7) 5-Carboxyamino-1-(5-phospho-D-ribosyl)imidazole <=> 1-(5-Phospho-D-ribosyl)-5-amino-4-imidazolecarboxylate. Reaction R07405.
  Alternative to steps 6-7: Aminoimidazole ribotide <=> 1-(5-Phospho-D-ribosyl)-5-amino-4-imidazolecarboxylate. 1-(5-Phospho-D-ribosyl)-5-amino-4-imidazolecarboxylate <=> Aminoimidazole ribotide + CO2 (R04209, EC 4.1.1.21). Catalysed by phosphoribosylaminoimidazole carboxylase / phosphoribosylaminoimidazole-succinocarboxamide synthase: Paics (123676511).
(8) 1-(5-Phospho-D-ribosyl)-5-amino-4-imidazolecarboxylate <=> 1-(5'-Phosphoribosyl)-5-amino-4-(N-succinocarboxamide)-imidazole. ATP + 1-(5-Phospho-D-ribosyl)-5-amino-4-imidazolecarboxylate + L-Aspartate <=> ADP + Orthophosphate + 1-(5'-Phosphoribosyl)-5-amino-4-(N-succinocarboxamide)-imidazole (R04591, EC 6.3.2.6). Catalysed by phosphoribosylaminoimidazole carboxylase / phosphoribosylaminoimidazole-succinocarboxamide synthase: Paics.
(9) 1-(5'-Phosphoribosyl)-5-amino-4-(N-succinocarboxamide)-imidazole <=> 1-(5'-Phosphoribosyl)-5-amino-4-imidazolecarboxamide. 1-(5'-Phosphoribosyl)-5-amino-4-(N-succinocarboxamide)-imidazole <=> Fumarate + 1-(5'-Phosphoribosyl)-5-amino-4-imidazolecarboxamide (R04559, EC 4.3.2.2). Catalysed by adenylosuccinate lyase: 123678539.
(10) 1-(5'-Phosphoribosyl)-5-amino-4-imidazolecarboxamide <=> 1-(5'-Phosphoribosyl)-5-formamido-4-imidazolecarboxamide. 10-Formyltetrahydrofolate + 1-(5'-Phosphoribosyl)-5-amino-4-imidazolecarboxamide <=> Tetrahydrofolate + 1-(5'-Phosphoribosyl)-5-formamido-4-imidazolecarboxamide (R04560, EC 2.1.2.3). Catalysed by phosphoribosylaminoimidazolecarboxamide formyltransferase / IMP cyclohydrolase: 123688978.
(11) 1-(5'-Phosphoribosyl)-5-formamido-4-imidazolecarboxamide <=> IMP. IMP + H2O <=> 1-(5'-Phosphoribosyl)-5-formamido-4-imidazolecarboxamide (R01127, EC 3.5.4.10). Catalysed by phosphoribosylaminoimidazolecarboxamide formyltransferase / IMP cyclohydrolase: 123688978.

## Leucine degradation, leucine => acetoacetate + acetyl-CoA (module M00036, complete in this genome)
(1) L-Leucine <=> 4-Methyl-2-oxopentanoate. L-Leucine + 2-Oxoglutarate <=> 4-Methyl-2-oxopentanoate + L-Glutamate (R01090, EC 2.6.1.42). Catalysed by branched-chain amino acid aminotransferase: Bcat (123677099).
(2) 4-Methyl-2-oxopentanoate + Enzyme N6-(lipoyl)lysine => [Dihydrolipoyllysine-residue (2-methylpropanoyl)transferase] S-(3-methylbutanoyl)dihydrolipoyllysine. 4-Methyl-2-oxopentanoate + Thiamin diphosphate <=> 3-Methyl-1-hydroxybutyl-ThPP + CO2 (R07601, EC 1.2.4.4). Catalysed by 2-oxoisovalerate dehydrogenase E1 component subunit alpha: BckdhA (123676518); 2-oxoisovalerate dehydrogenase E1 component subunit beta: BckdhB (123688736). Then: 3-Methyl-1-hydroxybutyl-ThPP + Enzyme N6-(lipoyl)lysine <=> [Dihydrolipoyllysine-residue (2-methylpropanoyl)transferase] S-(3-methylbutanoyl)dihydrolipoyllysine + Thiamin diphosphate (R07602, EC 1.2.4.4). Catalysed by 2-oxoisovalerate dehydrogenase E1 component subunit alpha: BckdhA; 2-oxoisovalerate dehydrogenase E1 component subunit beta: BckdhB.
(3) [Dihydrolipoyllysine-residue (2-methylpropanoyl)transferase] S-(3-methylbutanoyl)dihydrolipoyllysine <=> 3-Methylbutanoyl-CoA + Enzyme N6-(dihydrolipoyl)lysine. 3-Methylbutanoyl-CoA + Enzyme N6-(dihydrolipoyl)lysine <=> CoA + [Dihydrolipoyllysine-residue (2-methylpropanoyl)transferase] S-(3-methylbutanoyl)dihydrolipoyllysine (R04097, EC 2.3.1.168). Catalysed by 2-oxoisovalerate dehydrogenase E2 component (dihydrolipoyl transacylase): Dbct (123674457).
(4) Enzyme N6-(dihydrolipoyl)lysine <=> Enzyme N6-(lipoyl)lysine. Reaction R07618 (123680092), as in step 7 of module M00032.
(5) From the product of step 3: 3-Methylbutanoyl-CoA <=> 3-Methylcrotonyl-CoA. 3-Methylbutanoyl-CoA + FAD <=> 3-Methylcrotonyl-CoA + FADH2 (R04095, EC 1.3.8.7). Catalysed by acyl-CoA dehydrogenase: Mcad.
(6) 3-Methylcrotonyl-CoA <=> 3-Methylglutaconyl-CoA. ATP + 3-Methylcrotonyl-CoA + HCO3- <=> ADP + Orthophosphate + 3-Methylglutaconyl-CoA (R04138, EC 6.4.1.4). Catalysed by 3-methylcrotonyl-CoA carboxylase alpha subunit: Mccc1 (123678516); 3-methylcrotonyl-CoA carboxylase beta subunit: Mccc2 (123686289).
(7) 3-Methylglutaconyl-CoA <=> (S)-3-Hydroxy-3-methylglutaryl-CoA. (S)-3-Hydroxy-3-methylglutaryl-CoA <=> 3-Methylglutaconyl-CoA + H2O (R02085, EC 4.2.1.18). Catalysed by methylglutaconyl-CoA hydratase: 123683507.
(8) (S)-3-Hydroxy-3-methylglutaryl-CoA <=> Acetoacetate. (S)-3-Hydroxy-3-methylglutaryl-CoA <=> Acetyl-CoA + Acetoacetate (R01360, EC 4.1.3.4). Catalysed by hydroxymethylglutaryl-CoA lyase: 123685712.

## Deoxyribonucleotide biosynthesis, ADP/GDP/CDP/UDP => dATP/dGTP/dCTP/dUTP (module M00053, complete in this genome)
(1) ADP <=> dADP. dADP + Thioredoxin disulfide + H2O <=> Thioredoxin + ADP (R02017, EC 1.17.4.1). Catalysed by ribonucleoside-diphosphate reductase subunit M1: RnrL (123684304); ribonucleoside-diphosphate reductase subunit M2: RnrS (123678224).
(2) dADP <=> dATP. ATP + dADP <=> ADP + dATP (R01137, EC 2.7.4.6). Catalysed by nucleoside-diphosphate kinase: awd (123679825); adenylate/nucleoside-diphosphate kinase: 123679913.
(3) New starting compound: GDP <=> dGDP. dGDP + Thioredoxin disulfide + H2O <=> GDP + Thioredoxin (R02019, EC 1.17.4.1). Catalysed by ribonucleoside-diphosphate reductase subunit M1: RnrL; ribonucleoside-diphosphate reductase subunit M2: RnrS.
(4) dGDP <=> dGTP. ATP + dGDP <=> ADP + dGTP (R01857, EC 2.7.4.6). Catalysed by nucleoside-diphosphate kinase: awd; adenylate/nucleoside-diphosphate kinase: 123679913.
(5) New starting compound: CDP <=> dCDP. dCDP + Thioredoxin disulfide + H2O <=> Thioredoxin + CDP (R02024, EC 1.17.4.1). Catalysed by ribonucleoside-diphosphate reductase subunit M1: RnrL; ribonucleoside-diphosphate reductase subunit M2: RnrS.
(6) dCDP <=> dCTP. ATP + dCDP <=> ADP + dCTP (R02326, EC 2.7.4.6). Catalysed by nucleoside-diphosphate kinase: awd; adenylate/nucleoside-diphosphate kinase: 123679913.
(7) New starting compound: UDP <=> dUDP. dUDP + Thioredoxin disulfide + H2O <=> Thioredoxin + UDP (R02018, EC 1.17.4.1). Catalysed by ribonucleoside-diphosphate reductase subunit M1: RnrL; ribonucleoside-diphosphate reductase subunit M2: RnrS.
(8) dUDP <=> dUTP. ATP + dUDP <=> ADP + dUTP (R02331, EC 2.7.4.6). Catalysed by nucleoside-diphosphate kinase: awd; adenylate/nucleoside-diphosphate kinase: 123679913.

## Gluconeogenesis, oxaloacetate => fructose-6P (module M00003, complete in this genome)
(1) Oxaloacetate <=> Phosphoenolpyruvate. GTP + Oxaloacetate <=> GDP + Phosphoenolpyruvate + CO2 (R00431, EC 4.1.1.32). Catalysed by phosphoenolpyruvate carboxykinase (GTP): 123680699. Alternatively: ITP + Oxaloacetate <=> IDP + Phosphoenolpyruvate + CO2 (R00726, EC 4.1.1.32). Catalysed by phosphoenolpyruvate carboxykinase (GTP): 123680699.
(2) Phosphoenolpyruvate <=> 2-Phospho-D-glycerate. 2-Phospho-D-glycerate <=> Phosphoenolpyruvate + H2O (R00658, EC 4.2.1.11). Catalysed by enolase 1/2/3: Eno (123680979).
(3) 2-Phospho-D-glycerate <=> 3-Phospho-D-glycerate (R01518, EC 5.4.2.11). Catalysed by 2,3-bisphosphoglycerate-dependent phosphoglycerate mutase: 123674842.
(4) 3-Phospho-D-glycerate <=> 3-Phospho-D-glyceroyl phosphate. ATP + 3-Phospho-D-glycerate <=> ADP + 3-Phospho-D-glyceroyl phosphate (R01512, EC 2.7.2.3). Catalysed by phosphoglycerate kinase: 123675253.
(5) 3-Phospho-D-glyceroyl phosphate <=> D-Glyceraldehyde 3-phosphate. Reaction R01061 or R01063.
(6) D-Glyceraldehyde 3-phosphate <=> Glycerone phosphate (R01015, EC 5.3.1.1). Catalysed by triosephosphate isomerase (TIM): 123679107, Tpi (123685015).
(7) Glycerone phosphate + D-Glyceraldehyde 3-phosphate <=> D-Fructose 1,6-bisphosphate. D-Fructose 1,6-bisphosphate <=> Glycerone phosphate + D-Glyceraldehyde 3-phosphate (R01068, EC 4.1.2.13). Catalysed by fructose-bisphosphate aldolase, class I: 123674861.
(8) D-Fructose 1,6-bisphosphate <=> D-Fructose 6-phosphate. D-Fructose 1,6-bisphosphate + H2O <=> D-Fructose 6-phosphate + Orthophosphate (R00762, EC 3.1.3.11). Catalysed by fructose-1,6-bisphosphatase I: 123670758.

## Glycolysis (Embden-Meyerhof pathway), glucose => pyruvate (module M00001, complete in this genome)
(1) alpha-D-Glucose <=> alpha-D-Glucose 6-phosphate. ATP + alpha-D-Glucose <=> ADP + alpha-D-Glucose 6-phosphate (R01786, EC 2.7.1.1). Catalysed by hexokinase: 123673106, 123675913, 123676042.
(2) alpha-D-Glucose 6-phosphate <=> D-Fructose 6-phosphate (R13199, EC 5.3.1.9). Catalysed by glucose-6-phosphate isomerase: 123670665.
